One subsystem of BL (cumbof/muODE), a genome-scale metabolic model of an organism or community that the file does not name: 39 reactions and 8 genes.

1. 2-phospho-D-glycerate hydro-lyase (phosphoenolpyruvate-forming), EC 4.2.1.11
   2-Phospho-D-glycerate <=> H2O + Phosphoenolpyruvate  (cytosol)
   Genes: CP001095_1_1897

2. ATP:pyruvate 2-O-phosphotransferase, EC 2.7.1.40
   H+ + ADP + Phosphoenolpyruvate => Pyruvate + ATP  (cytosol)
   Genes: CP001095_1_1797

3. GTP:pyruvate 2-O-phosphotransferase, EC 2.7.1.40
   H+ + Phosphoenolpyruvate + GDP => Pyruvate + GTP  (cytosol)
   Genes: CP001095_1_1797

4. CTP:pyruvate 2-O-phosphotransferase, EC 2.7.1.40
   H+ + Phosphoenolpyruvate + CDP => Pyruvate + CTP  (cytosol)
   Genes: CP001095_1_1797

5. CTP:D-fructose-6-phosphate 1-phosphotransferase, EC 2.7.1.11
   CTP + D-fructose-6-phosphate => H+ + CDP + D-fructose-1,6-bisphosphate  (cytosol)

6. D-Fructose-1,6-bisphosphate 1-phosphohydrolase, EC 3.1.3.11
   H2O + D-fructose-1,6-bisphosphate => Phosphate + D-fructose-6-phosphate  (cytosol)
   Genes: CP001095_1_138

7. ATP:D-fructose-6-phosphate 1-phosphotransferase, EC 2.7.1.11
   ATP + D-fructose-6-phosphate => H+ + ADP + D-fructose-1,6-bisphosphate  (cytosol)

8. D-fructose-1,6-bisphosphate D-glyceraldehyde-3-phosphate-lyase (glycerone-phosphate-forming), EC 4.1.2.13
   D-fructose-1,6-bisphosphate <=> Glycerone-phosphate + Glyceraldehyde3-phosphate  (cytosol)
   Genes: CP001095_1_119

9. D-glyceraldehyde-3-phosphate aldose-ketose-isomerase, EC 5.3.1.1
   Glyceraldehyde3-phosphate <=> Glycerone-phosphate  (cytosol)
   Genes: CP001095_1_1089

10. Sedoheptulose 1,7-bisphosphate D-glyceraldehyde-3-phosphate-lyase, EC 4.1.2.13
   Sedoheptulose 1,7-bisphosphate <=> D-Erythrose4-phosphate + Glycerone-phosphate  (cytosol)
   Genes: CP001095_1_119

11. D-Fructose 1-phosphate D-glyceraldehyde-3-phosphate-lyase, EC 4.1.2.13
   D-fructose-1-phosphate <=> Glycerone-phosphate + D-Glyceraldehyde  (cytosol)
   Genes: CP001095_1_119

12. beta-D-fructose-1,6-bisphosphate D-glyceraldehyde-3-phosphate-lyase (glycerone-phosphate-forming), EC 4.1.2.13
   1,6-di-O-phosphonato-beta-D-fructofuranose <=> Glycerone-phosphate + Glyceraldehyde3-phosphate  (cytosol)
   Genes: CP001095_1_119

13. D-Glyceraldehyde-3-phosphate:NAD+ oxidoreductase(phosphorylating), EC 1.2.1.12
   Phosphate + NAD + Glyceraldehyde3-phosphate <=> H+ + NADH + 1,3-Bisphospho-D-glycerate  (cytosol)
   Genes: CP001095_1_900

14. ATP:3-phospho-D-glycerate 1-phosphotransferase, EC 2.7.2.3
   ATP + 3-Phosphoglycerate <=> ADP + 1,3-Bisphospho-D-glycerate  (cytosol)
   Genes: CP001095_1_1088

15. 3-phospho-D-glycerate 1,2-phosphomutase, EC 5.4.2.11
   H+ + 1,3-Bisphospho-D-glycerate => DPG  (cytosol)
   Genes: CP001095_1_2212

16. 2,3-bisphospho-D-glycerate 2-phosphohydrolase, EC 5.4.2.11
   H2O + DPG => Phosphate + 2 H+ + 3-Phosphoglycerate  (cytosol)
   Genes: CP001095_1_2212

17. 2-Phospho-D-glycerate 2,3-phosphomutase, EC 5.4.2.11
   2-Phospho-D-glycerate <=> 3-Phosphoglycerate  (cytosol)
   Genes: CP001095_1_2212

18. UTP:D-fructose-6-phosphate 1-phosphotransferase, EC 2.7.1.11
   UTP + D-fructose-6-phosphate => H+ + UDP + D-fructose-1,6-bisphosphate  (cytosol)

19. ITP:D-fructose-6-phosphate 1-phosphotransferase, EC 2.7.1.11
   ITP + D-fructose-6-phosphate => H+ + IDP + D-fructose-1,6-bisphosphate  (cytosol)

20. ITP:pyruvate 2-O-phosphotransferase, EC 2.7.1.40
   H+ + Phosphoenolpyruvate + IDP => Pyruvate + ITP  (cytosol)
   Genes: CP001095_1_1797

21. ITP:Sedoheptulose 7-phosphate 1-phosphotransferase, EC 2.7.1.11
   ITP + Sedoheptulose7-phosphate => H+ + IDP + Sedoheptulose 1,7-bisphosphate  (cytosol)

22. ITP:D-Tagatose 6-phosphate 1-phosphotransferase, EC 2.7.1.11
   ITP + D-Tagatose 6-phosphate => H+ + IDP + D-Tagatose 1,6-biphosphate  (cytosol)

23. ITP:D-fructose-6-phosphate 1-phosphotransferase, EC 2.7.1.11
   ITP + 6-O-phosphonato-beta-D-fructofuranose => H+ + IDP + 1,6-di-O-phosphonato-beta-D-fructofuranose  (cytosol)

24. beta-D-Fructose 1,6-bisphosphate 1-phosphohydrolase, EC 3.1.3.11
   H2O + 1,6-di-O-phosphonato-beta-D-fructofuranose => Phosphate + 6-O-phosphonato-beta-D-fructofuranose  (cytosol)
   Genes: CP001095_1_138

25. CTP:D-fructose-6-phosphate 1-phosphotransferase, EC 2.7.1.11
   CTP + 6-O-phosphonato-beta-D-fructofuranose => H+ + CDP + 1,6-di-O-phosphonato-beta-D-fructofuranose  (cytosol)

26. Fructose-bisphosphatase, EC 3.1.3.11
   H2O + 1,6-di-O-phosphonato-beta-D-fructofuranose => Phosphate + D-fructose-6-phosphate  (cytosol)
   Genes: CP001095_1_138

27. UTP:D-fructose-6-phosphate 1-phosphotransferase, EC 2.7.1.11
   UTP + 6-O-phosphonato-beta-D-fructofuranose => H+ + UDP + 1,6-di-O-phosphonato-beta-D-fructofuranose  (cytosol)

28. ATP:D-fructose-6-phosphate 1-phosphotransferase, EC 2.7.1.11
   ATP + 6-O-phosphonato-beta-D-fructofuranose => H+ + ADP + 1,6-di-O-phosphonato-beta-D-fructofuranose  (cytosol)

29. CTP:Sedoheptulose 7-phosphate 1-phosphotransferase, EC 2.7.1.11
   CTP + Sedoheptulose7-phosphate => H+ + CDP + Sedoheptulose 1,7-bisphosphate  (cytosol)

30. CTP:D-Tagatose 6-phosphate 1-phosphotransferase, EC 2.7.1.11
   CTP + D-Tagatose 6-phosphate => H+ + CDP + D-Tagatose 1,6-biphosphate  (cytosol)

31. UTP:pyruvate 2-O-phosphotransferase, EC 2.7.1.40
   H+ + UDP + Phosphoenolpyruvate => Pyruvate + UTP  (cytosol)
   Genes: CP001095_1_1797

32. UTP:Sedoheptulose 7-phosphate 1-phosphotransferase, EC 2.7.1.11
   UTP + Sedoheptulose7-phosphate => H+ + UDP + Sedoheptulose 1,7-bisphosphate  (cytosol)

33. UTP:D-Tagatose 6-phosphate 1-phosphotransferase, EC 2.7.1.11
   UTP + D-Tagatose 6-phosphate => H+ + UDP + D-Tagatose 1,6-biphosphate  (cytosol)

34. dATP:pyruvate 2-O-phosphotransferase, EC 2.7.1.40
   H+ + Phosphoenolpyruvate + dADP => Pyruvate + dATP  (cytosol)
   Genes: CP001095_1_1797

35. dGTP:pyruvate 2-O-phosphotransferase, EC 2.7.1.40
   H+ + Phosphoenolpyruvate + dGDP => Pyruvate + dGTP  (cytosol)
   Genes: CP001095_1_1797

36. NTP:pyruvate O2-phosphotransferase, EC 2.7.1.40
   H+ + Phosphoenolpyruvate + NDP => Pyruvate + NTP  (cytosol)
   Genes: CP001095_1_1797

37. ATP:Sedoheptulose 7-phosphate 1-phosphotransferase, EC 2.7.1.11
   ATP + Sedoheptulose7-phosphate => H+ + ADP + Sedoheptulose 1,7-bisphosphate  (cytosol)

38. ATP:D-tagatose-6-phosphate 1-phosphotransferase, EC 2.7.1.11
   ATP + D-Tagatose 6-phosphate => H+ + ADP + D-Tagatose 1,6-biphosphate  (cytosol)

39. 3-Phospho-D-erythronate hydro-lyase, EC 4.2.1.11
   3-Phospho-D-erythronate <=> H2O + Phosphoenol-4-deoxy-3-tetrulosonate  (cytosol)
   Genes: CP001095_1_1897

Genes: CP001095_1_1797, CP001095_1_1897, CP001095_1_138, CP001095_1_1089, CP001095_1_900, CP001095_1_119, CP001095_1_1088, CP001095_1_2212

Subsystem: glycolysis II (from fructose 6-phosphate)